Path2Models BMID000000141560: Fatty acid degradation
Organism: Bacillus anthracis (strain CDC 684 / NRRL 3495)
25 reactions and 18 genes.
The model assigns no subsystems; reactions are grouped by the KEGG pathway of their KEGG reaction, so a group may be only a fragment of its pathway. Arrows are two-way because the pipeline did not curate directions.

1. (S)-3-Hydroxybutanoyl-CoA hydro-lyase (MNXR1863_i), EC 4.2.1.-, 4.2.1.116, 4.2.1.17, 4.2.1.55
   H2O + crotonoyl-CoA(4-) <-> (S)-3-hydroxybutanoyl-CoA(4-)  (intracellular)
   Genes: BAMEG_4795

2. (S)-3-Hydroxybutanoyl-CoA:NAD+ oxidoreductase (MNXR2899_i), EC 1.1.1.157, 1.1.1.211, 1.1.1.35
   H(+) + NADH(2-) + acetoacetyl-CoA(4-) <-> (S)-3-hydroxybutanoyl-CoA(4-) + NAD(+)  (intracellular)
   Genes: BAMEG_5303 or BAMEG_5632

3. (S)-hydroxyhexanoyl-CoA:NAD+ oxidoreductase (MNXR2901_i), EC 1.1.1.211, 1.1.1.35
   H(+) + NADH(2-) + 3-oxohexanoyl-CoA <-> (S)-3-hydroxyhexanoyl-CoA + NAD(+)  (intracellular)
   Genes: BAMEG_5303

4. (S)-Hydroxyhexanoyl-CoA hydro-lyase (MNXR1866_i), EC 4.2.1.-, 4.2.1.17, 4.2.1.74
   H2O + trans-hex-2-enoyl-CoA <-> (S)-3-hydroxyhexanoyl-CoA  (intracellular)
   Genes: BAMEG_4795

5. (S)-hydroxyoctanoyl-CoA:NAD+ oxidoreductase (MNXR2902_i), EC 1.1.1.211, 1.1.1.35
   H(+) + NADH(2-) + 3-oxooctanoyl-CoA <-> (S)-3-hydroxyoctanoyl-CoA + NAD(+)  (intracellular)
   Genes: BAMEG_5303

6. (S)-Hydroxyoctanoyl-CoA hydro-lyase (MNXR1867_i), EC 4.2.1.17, 4.2.1.74
   H2O + trans-oct-2-enoyl-CoA <-> (S)-3-hydroxyoctanoyl-CoA  (intracellular)
   Genes: BAMEG_4795

7. (S)-hydroxydecanoyl-CoA:NAD+ oxidoreductase (MNXR2903_i), EC 1.1.1.211, 1.1.1.35
   H(+) + NADH(2-) + 3-oxodecanoyl-CoA <-> (S)-3-hydroxydecanoyl-CoA + NAD(+)  (intracellular)
   Genes: BAMEG_5303

8. (S)-Hydroxydecanoyl-CoA hydro-lyase (MNXR1868_i), EC 4.2.1.17, 4.2.1.74
   H2O + trans-dec-2-enoyl-CoA <-> (S)-3-hydroxydecanoyl-CoA  (intracellular)
   Genes: BAMEG_4795

9. (S)-3-hydroxydodecanoyl-CoA:NAD+ oxidoreductase (MNXR2904_i), EC 1.1.1.211, 1.1.1.35
   H(+) + NADH(2-) + 3-oxolauroyl-CoA <-> (S)-3-hydroxylauroyl-CoA + NAD(+)  (intracellular)
   Genes: BAMEG_5303

10. (S)-3-Hydroxydodecanoyl-CoA hydro-lyase (MNXR1869_i), EC 4.2.1.17, 4.2.1.74
   H2O + trans-dodec-2-enoyl-CoA(4-) <-> (S)-3-hydroxylauroyl-CoA  (intracellular)
   Genes: BAMEG_4795

11. primary_alcohol:NAD+ oxidoreductase (MNXR5765_i), EC 1.1.1.1, 1.1.1.71
   H(+) + NADH(2-) + aldehyde <-> NAD(+) + a primary alcohol  (intracellular)
   Genes: BAMEG_1066 or BAMEG_1479 or BAMEG_2009 or BAMEG_2328 or BAMEG_4636

12. (S)-3-Hydroxytetradecanoyl-CoA:NAD+ oxidoreductase (MNXR2905_i), EC 1.1.1.211, 1.1.1.35
   H(+) + NADH(2-) + 3-oxotetradecanoyl-CoA <-> (S)-3-hydroxytetradecanoyl-CoA + NAD(+)  (intracellular)
   Genes: BAMEG_5303

13. (S)-3-Hydroxytetradecanoyl-CoA hydro-lyase (MNXR1870_i), EC 4.2.1.17, 4.2.1.74
   H2O + trans-tetradec-2-enoyl-CoA <-> (S)-3-hydroxytetradecanoyl-CoA  (intracellular)
   Genes: BAMEG_4795

14. Aldehyde:NAD+ oxidoreductase (MNXR5569_i), EC 1.2.1.3, 1.2.1.5
   H2O + aldehyde + NAD(+) <-> 2 H(+) + NADH(2-) + fatty acid anion  (intracellular)
   Genes: BAMEG_1021 or BAMEG_1765 or BAMEG_3300

15. Fatty acid,reduced-flaboprotein:oxygen oxidoreductase (RH-hydroxylating or -epoxidizing) (MNXR59605_i), EC 1.14.14.1
   2-hydroxy fatty acid + H2O + an oxidized flavoprotein <-> a reduced flavoprotein + dioxygen + fatty acid anion  (intracellular)
   Genes: BAMEG_1392

16. (S)-3-Hydroxyhexadecanoyl-CoA:NAD+ oxidoreductase (MNXR2906_i), EC 1.1.1.211, 1.1.1.35
   H(+) + NADH(2-) + 3-oxopalmitoyl-CoA(4-) <-> NAD(+) + (S)-3-hydroxypalmitoyl-CoA  (intracellular)
   Genes: BAMEG_5303

17. (S)-3-Hydroxyhexadecanoyl-CoA hydro-lyase (MNXR1871_i), EC 4.2.1.17, 4.2.1.74
   H2O + (E)-hexadec-2-enoyl-CoA <-> (S)-3-hydroxypalmitoyl-CoA  (intracellular)
   Genes: BAMEG_4795

18. butanoyl-CoA:acetyl-CoA C-butanoyltransferase (MNXR343_i), EC 2.3.1.155, 2.3.1.16, 2.3.1.9
   CoA + 3-oxohexanoyl-CoA <-> acetyl-CoA(4-) + butanoyl-CoA  (intracellular)
   Genes: BAMEG_0946 or BAMEG_4280 or BAMEG_5633 or BAMEG_5302

19. Hexanoyl-CoA:acetyl-CoA C-acyltransferase (MNXR344_i), EC 2.3.1.155, 2.3.1.16, 2.3.1.9
   CoA + 3-oxooctanoyl-CoA <-> acetyl-CoA(4-) + hexanoyl-CoA  (intracellular)
   Genes: BAMEG_5302

20. Octanoyl-CoA:acetyl-CoA C-acyltransferase (MNXR345_i), EC 2.3.1.155, 2.3.1.16, 2.3.1.9
   CoA + 3-oxodecanoyl-CoA <-> acetyl-CoA(4-) + octanoyl-CoA(4-)  (intracellular)
   Genes: BAMEG_5302

21. Decanoyl-CoA:acetyl-CoA C-acyltransferase (MNXR346_i), EC 2.3.1.155, 2.3.1.16, 2.3.1.9
   CoA + 3-oxolauroyl-CoA <-> acetyl-CoA(4-) + decanoyl-CoA  (intracellular)
   Genes: BAMEG_5302

22. Lauroyl-CoA:acetyl-CoA C-acyltransferase (MNXR347_i), EC 2.3.1.155, 2.3.1.16, 2.3.1.9
   CoA + 3-oxotetradecanoyl-CoA <-> acetyl-CoA(4-) + lauroyl-CoA(4-)  (intracellular)
   Genes: BAMEG_5302

23. myristoyl-CoA:acetylCoA C-myristoyltransferase (MNXR348_i), EC 2.3.1.155, 2.3.1.16, 2.3.1.9
   CoA + 3-oxopalmitoyl-CoA(4-) <-> acetyl-CoA(4-) + myristoyl-CoA(4-)  (intracellular)
   Genes: BAMEG_5302

24. Acetyl-CoA:acetyl-CoA C-acetyltransferase (MNXR341_i), EC 2.3.1.16, 2.3.1.9
   CoA + acetoacetyl-CoA(4-) <-> 2 acetyl-CoA(4-)  (intracellular)
   Genes: BAMEG_0946 or BAMEG_4280 or BAMEG_5633

25. Palmitate:CoA ligase (AMP-forming) (MNXR2003_i), EC 6.2.1.12, 6.2.1.3
   diphosphate(3-) + AMP + palmitoyl-CoA <-> palmitate + CoA + ATP  (intracellular)
   Genes: BAMEG_3485 or BAMEG_4797